Folate biosynthesis in Mycoplasma synoviae (strain 53)
Subsystem of Path2Models BMID000000140731, a genome-scale metabolic model of Mycoplasma synoviae (strain 53). It holds 7 reactions and 2 genes.
The model assigns no subsystems; reactions are grouped by the KEGG pathway of their KEGG reaction, so a group may be only a fragment of its pathway. Arrows are two-way because the pipeline did not curate directions.

reaction | equation | compartment | EC | gene rule | PMID
MNXR14999_i: dihydrofolate:NAD+ oxidoreductase | H(+) + NADH(2-) + folate <-> dihydrofolate(2-) + NAD(+) | intracellular | 1.5.1.3 | MS53_0397 | -
MNXR14705_i: 5,6,7,8-tetrahydrofolate:NAD+ oxidoreductase | H(+) + NADH(2-) + dihydrofolate(2-) <-> (6S)-5,6,7,8-tetrahydrofolate + NAD(+) | intracellular | 1.5.1.3 | MS53_0397 | -
MNXR14706_i: 5,6,7,8-tetrahydrofolate:NAD+ oxidoreductase | 2 H(+) + 2 NADH(2-) + folate <-> (6S)-5,6,7,8-tetrahydrofolate + 2 NAD(+) | intracellular | 1.5.1.3 | MS53_0397 | -
MNXR1561_i: 5,6,7,8-tetrahydrofolate:NADP+ oxidoreductase | H(+) + dihydrofolate(2-) + NADPH <-> NADP(+) + (6S)-5,6,7,8-tetrahydrofolate | intracellular | 1.5.1.3 | MS53_0397 or MetaCyc_GH37_401_MONOMER | -
MNXR2269_i: dihydrofolate:NADP+ oxidoreductase | H(+) + NADPH + folate <-> dihydrofolate(2-) + NADP(+) | intracellular | 1.5.1.3 | MS53_0397 | -
MNXR32670_i: 7,8-dihydropteroate:L-glutamate ligase (ADP-forming) | H(+) + dihydrofolate(2-) + ADP + phosphate <-> ATP + L-glutamate + 7,8-dihydropteroate | intracellular | 6.3.2.12, 6.3.2.17 | - | -
MNXR14707_i: 5,6,7,8-tetrahydrofolate:NADP+ oxidoreductase | 2 H(+) + 2 NADPH + folate <-> 2 NADP(+) + (6S)-5,6,7,8-tetrahydrofolate | intracellular | 1.5.1.3 | MS53_0397 | -

Genes: MS53_0397, MetaCyc_GH37_401_MONOMER